AGORA2 Enterococcus faecium 1231410: Arginine and proline metabolism
Organism: Enterococcus faecium 1231410
19 reactions and 24 genes.

reaction | equation | compartment | EC | gene rule | PMID
5-deoxyadenosine nuclosidase | 5-Deoxyadenosine + H2O -> 5-deoxyribose + Adenine | cytosol | - | - | -
L-Arginine:glycine amidinotransferase | 4-Aminobutanoate + L-arginine <-> 4-Guanidinobutanoate + Ornithine | cytosol | - | E6A31_RS07135 [WP_002311093.1] or EFTG_RS07515 | -
ornithine cyclodeaminase | Ornithine -> Ammonium + L-proline | cytosol | 4.3.1.12 | 565660.4.1140.peg | -
L-ProlineNADP+ 5-oxidoreductase | NADP+ + L-proline <-> 1-Pyrroline-5-carboxylate + 2 H+ + NADPH | cytosol | 1.5.1.2 | WP_002296027.1 or EFTG_RS18440 | -
L-ProlineNAD+ 5-Oxidoreductase | NAD+ + L-proline -> 1-Pyrroline-5-carboxylate + 2 H+ + NADH | cytosol | 1.5.1.2, 1.5.99.8 | WP_002296027.1 or EFTG_RS18440 | -
ornithine transacetylase | N(2)-acetyl-L-ornithine + L-glutamate <-> N-acetyl-L-glutamate(2-) + Ornithine | cytosol | 2.3.1.35 | 565660.4.1158_17.peg | -
Arginine deiminase | L-arginine + H2O -> L-citrulline + Ammonium | cytosol | 3.5.3.6 | (EFTG_RS06780 or arcA [WP_002288439.1]) or (EFTG_RS06780 or arcA [WP_002288439.1]) | -
Carbamate kinase | ATP + CO2 + Ammonium <-> ADP + Carbamoyl phosphate + 2 H+ | cytosol | 2.7.2.2 | arcC [WP_002288434.1] or EFTG_RS06790 | -
N-acetylornithine carbamoyltransferase | N(2)-acetyl-L-ornithine + Carbamoyl phosphate -> N-Acetyl-L-citrulline + phosphate | cytosol | 2.1.3.9 | EFTG_RS08470 or tkt [WP_002295818.1] | -
L-Erythro-4-Hydroxyglutamate:2-Oxoglutarate Aminotransferase | 2-Oxoglutarate + erythro-4-hydroxy-L-glutamate(1-) -> 4-hydroxy-2-oxoglutarate(2-) + L-glutamate | cytosol | 2.6.1.1 | EFTG_RS10335 or EFTG_RS12840 or E6A31_RS08540 [WP_002296294.1] or EFTG_RS12100 | -
2-dehydro-3-deoxy-phosphogluconate aldolase | 4-hydroxy-2-oxoglutarate(2-) <-> glyoxylate + Pyruvate | cytosol | 4.1.2.14 | (EFTG_RS14040 and (EFTG_RS14040 or EFTG_RS09715)) or (EFTG_RS14040 or EFTG_RS09715) | -
glutamate 5-kinase | ATP + L-glutamate -> ADP + L-Glutamate 5-phosphate | cytosol | 2.7.2.11 | 565660.4.2379.peg | -
Glutamate-5-semialdehyde dehydrogenase, reversible | L-Glutamate 5-phosphate + H+ + NADPH <-> L-Glutamate 5-semialdehyde + NADP+ + phosphate | cytosol | 1.2.1.41 | 565660.4.2378.peg | -
gamma-glutamyl-gamma aminobutyric acid dehydrogenase | gamma-glutamyl-gamma-butyraldehyde + H2O + NADP+ <-> gamma-glutamyl-gamma aminobutyric acid + 2 H+ + NADPH | cytosol | 1.2.1.- | E6A31_RS02070 [WP_002286873.1] or EFTG_RS09990 | -
Gamma-glutamyl-gamma aminobutyric acid dehydrogenase, NAD | gamma-glutamyl-gamma-butyraldehyde + H2O + NAD+ <-> gamma-glutamyl-gamma aminobutyric acid + 2 H+ + NADH | cytosol | 1.2.1.- | E6A31_RS02070 [WP_002286873.1] or EFTG_RS09990 | -
methylthioadenosine nucleosidase | 5-Methylthioadenosine + H2O -> 5-Methylthio-D-ribose + Adenine | cytosol | 3.2.2.16 | EFTG_RS10275 and EFTG_RS10275 | -
Spermidine:putrescine 4-aminobutyltransferase | Putrescine + Spermidine <-> trimethylenediaminium + Homospermidine | cytosol | - | WP_002289438.1 | -
Putrescine:putrescine 4-aminobutyltransferase (ammonia-forming) | 2 Putrescine <-> Homospermidine + Ammonium | cytosol | - | WP_002289438.1 | -
Succinylarginine dihydrolase | 2 H2O + 2 H+ + N2-Succinyl-L-arginine -> CO2 + 2 Ammonium + N2-Succinyl-L-ornithine | cytosol | 2.6.1.69 | arcA [WP_002288439.1] or EFTG_RS06780 | -